Aminobenzoate degradation in Veillonella parvula
Subsystem of 29466.62 (emmamglass/PATHGENN), a genome-scale metabolic model of Veillonella parvula. It holds 4 reactions and 5 genes.
The model file names no subsystems; reactions are grouped by the subsystem or pathway that their identifiers have in BiGG, VMH, KEGG or MetaCyc, so a group may be only a fragment of its pathway.
The model names genes by KEGG entries, such as pecq:AD017_30410. These are probably homologs, not this organism's own genes.

1. Benzoyl phosphate phosphohydrolase (rxn01034_c), EC 3.6.1.7
   Benzoyl phosphate + H2O → Phosphate + H+ + Benzoate  (cytosol)
   Genes: pecq:AD017_30410

2. (S)-2-Hydroxy-2-Phenylacetate:Acceptor 2-Oxidoreductase (rxn07479_c), EC 1.1.99.31
   (S)-Mandelate + FMN ⇌ Benzoylformate + FMNH2  (cytosol)
   Genes: bhm:D558_0941

3. Acylamide aminohydrolase (rxn03869_c), EC 3.5.1.4
   Benzamide + H2O → NH3 + Benzoate  (cytosol)
   Genes: lagg:B0E33_10030 or vei:Veis_0353

4. vanillin:NAD oxidoreductase (rxn03969_c), EC 1.2.1.67
   Vanillin + H2O + NAD ⇌ Vanillate + NADH + 2 H+  (cytosol)
   Genes: phr:C6569_00880

Genes: pecq:AD017_30410, bhm:D558_0941, lagg:B0E33_10030, vei:Veis_0353, phr:C6569_00880